Pathway: beta-Alanine metabolism - Sinorhizobium meliloti 1021
KEGG pathway sme00410
Organism: Sinorhizobium meliloti 1021 (Prokaryotes > Bacteria > Alphaproteobacteria > Sinorhizobium)
Projected from a reference pathway through KEGG orthologs, so not all of it need apply to this organism.
Class: Metabolism > Metabolism of other amino acids

[Pyrimidine degradation, uracil => beta-alanine, thymine => 3-aminoisobutanoate (module M00046, complete in this genome)]
1) Uracil <=> 5,6-Dihydrouracil. 5,6-Dihydrouracil + NAD+ <=> Uracil + NADH + H+ (R00977, EC 1.3.1.1). Catalysed by dihydropyrimidine dehydrogenase (NAD+) subunit PreT: SMc01814; dihydropyrimidine dehydrogenase (NAD+) subunit PreA: SMc01815.
2) 5,6-Dihydrouracil <=> 3-Ureidopropionate. 5,6-Dihydrouracil + H2O <=> 3-Ureidopropionate (R02269, EC 3.5.2.2). Catalysed by dihydropyrimidinase: dht (SMc01821).
3) 3-Ureidopropionate <=> beta-Alanine. 3-Ureidopropionate + H2O <=> beta-Alanine + CO2 + Ammonia (R00905, EC 3.5.1.6). Catalysed by beta-ureidopropionase / N-carbamoyl-L-amino-acid hydrolase: SM_b21435, SMc01820.
4) New starting compound: Thymine => (R)-5,6-Dihydrothymine. (R)-5,6-Dihydrothymine + NAD+ <=> Thymine + NADH + H+ (R11026, EC 1.3.1.1). Catalysed by dihydropyrimidine dehydrogenase (NAD+) subunit PreT: SMc01814; dihydropyrimidine dehydrogenase (NAD+) subunit PreA: SMc01815.
5) (R)-5,6-Dihydrothymine => (R)-3-Ureidoisobutyrate. (R)-5,6-Dihydrothymine + H2O <=> (R)-3-Ureidoisobutyrate (R03055, EC 3.5.2.2). Catalysed by dihydropyrimidinase: dht.
6) (R)-3-Ureidoisobutyrate => (R)-3-Amino-2-methylpropanoate. (R)-3-Ureidoisobutyrate + H2O <=> (R)-3-Amino-2-methylpropanoate + CO2 + Ammonia (R04666, EC 3.5.1.6). Catalysed by beta-ureidopropionase / N-carbamoyl-L-amino-acid hydrolase: SM_b21435, SMc01820.

[Further reactions]
  Propenoyl-CoA <=> 3-Hydroxypropionyl-CoA. 3-Hydroxypropionyl-CoA <=> Propenoyl-CoA + H2O (R03045, EC 4.2.1.17). Catalysed by enoyl-CoA hydratase: SMc01153; 3-hydroxyacyl-CoA dehydrogenase / enoyl-CoA hydratase / 3-hydroxybutyryl-CoA epimerase: fadB (SMc02227).
  3-Oxopropanoate => Acetyl-CoA. 3-Oxopropanoate + CoA + NAD+ <=> Acetyl-CoA + CO2 + NADH + H+ (R00705, EC 1.2.1.18, 1.2.1.27). Catalysed by malonate-semialdehyde dehydrogenase (acetylating) / methylmalonate-semialdehyde dehydrogenase: mmsA (SMc00781).
  3-Oxopropanoate => Acetyl-CoA. 3-Oxopropanoate + CoA + NADP+ <=> Acetyl-CoA + CO2 + NADPH + H+ (R00706, EC 1.2.1.18). Catalysed by malonate-semialdehyde dehydrogenase (acetylating) / methylmalonate-semialdehyde dehydrogenase: mmsA.
  3-Oxopropanoate <=> beta-Alanine. L-Alanine + 3-Oxopropanoate <=> Pyruvate + beta-Alanine (R00907, EC 2.6.1.18). Catalysed by beta-alanine--pyruvate transaminase: SMc01534, SMc04388.
  beta-Alanine <=> 3-Oxopropanoate. beta-Alanine + 2-Oxoglutarate <=> 3-Oxopropanoate + L-Glutamate (R00908, EC 2.6.1.19). Catalysed by 4-aminobutyrate aminotransferase: gabT (SM_b21186), SMc02413.
  beta-Alanine => Pantothenate. ATP + (R)-Pantoate + beta-Alanine <=> AMP + Diphosphate + Pantothenate (R02473, EC 6.3.2.1). Catalysed by pantoate--beta-alanine ligase: panC (SMc01880).
  Malonyl-CoA => Acetyl-CoA. Malonyl-CoA <=> Acetyl-CoA + CO2 (R00233, EC 4.1.1.9). Catalysed by malonyl-CoA decarboxylase: SMa0151.
  3-Aminopropanal => beta-Alanine. 3-Aminopropanal + NAD+ + H2O <=> beta-Alanine + NADH + H+ (R00904, EC 1.2.1.3). Catalysed by aldehyde dehydrogenase (NAD+): SM_b21301, SMa1844, puuC (SMc01971).
  4-Aminobutyraldehyde => 4-Aminobutanoate. 4-Aminobutyraldehyde + NAD+ + H2O <=> 4-Aminobutanoate + NADH + H+ (R02549, EC 1.2.1.19, 1.2.1.3). Catalysed by aldehyde dehydrogenase (NAD+): SM_b21301, SMa1844, puuC; aminobutyraldehyde dehydrogenase: SMc01656.

[Modules complete in this genome]
  Pyrimidine degradation, uracil => beta-alanine, thymine => 3-aminoisobutanoate (M00046)
